A KEGG organism pathway
Organism: Roseicyclus elongatus (Prokaryotes > Bacteria > Alphaproteobacteria > Roseicyclus) (part 4 of 8)
Derived from the reference map by orthology, which does not show that the pathway is active here.

[Reaction sequence 54 (genes listed for only part of it)]
(8) L-Histidinol phosphate <=> L-Histidinol. Reaction R03013. No gene is listed for this step.
(9) L-Histidinol <=> L-Histidinal. L-Histidinol + NAD+ <=> L-Histidinal + NADH + H+ (R03012, EC 1.1.1.23). Catalysed by histidinol dehydrogenase: roselon_03541.
(10) L-Histidinal <=> L-Histidine. L-Histidinal + H2O + NAD+ <=> L-Histidine + NADH + H+ (R01163, EC 1.1.1.23). Catalysed by histidinol dehydrogenase: roselon_03541.

[Reaction sequence 55]
(1) Glycine <=> L-Serine. Reaction R00945 (roselon_02778, roselon_03645), as in step 1 of reaction sequence 23.
(2) L-Serine <=> Hydroxypyruvate. L-Serine + Glyoxylate <=> Hydroxypyruvate + Glycine (R00588, EC 2.6.1.45). Catalysed by alanine-glyoxylate transaminase / serine-glyoxylate transaminase / serine-pyruvate transaminase: roselon_00135, roselon_01765, roselon_02259.
(3) Hydroxypyruvate <=> D-Glycerate. D-Glycerate + NAD+ <=> Hydroxypyruvate + NADH + H+ (R01388, EC 1.1.1.26, 1.1.1.81). Catalysed by glyoxylate reductase: roselon_00388; glyoxylate/hydroxypyruvate reductase: roselon_00522.
(4) D-Glycerate <=> 2-Phospho-D-glycerate. D-Glycerate + ATP <=> 2-Phospho-D-glycerate + ADP (R08572, EC 2.7.1.165). Catalysed by glycerate 2-kinase: roselon_00713.
(5) 2-Phospho-D-glycerate <=> Phosphoenolpyruvate. Reaction R00658 (roselon_02566), as in step 2 of reaction sequence 8.
(6) Phosphoenolpyruvate <=> Oxaloacetate. Reaction R00345 (roselon_03164), as in step 3 of reaction sequence 52.
(7) Oxaloacetate <=> (S)-Malate. Reaction R00342 (roselon_01728), as in step 10 of reaction sequence 2.
(8) (S)-Malate <=> L-Malyl-CoA. ATP + (S)-Malate + CoA <=> ADP + Orthophosphate + L-Malyl-CoA (R01256, EC 6.2.1.9). Catalysed by malate-CoA ligase subunit alpha: roselon_02262; malate-CoA ligase subunit beta: roselon_02261.
(9) L-Malyl-CoA <=> Glyoxylate. Reaction R00473 (roselon_01454, roselon_02260), as in step 10 of reaction sequence 47.
(10) Glyoxylate <=> Glycine. Reaction R00588 (roselon_00135, roselon_01765, roselon_02259), as in step 2 of reaction sequence 55.

[Reaction sequence 56 (genes listed for only part of it)]
(1) UDP-N-acetyl-alpha-D-glucosamine <=> UDP-3-O-(3-hydroxytetradecanoyl)-N-acetylglucosamine. (3R)-3-Hydroxytetradecanoyl-[acyl-carrier protein] + UDP-N-acetyl-alpha-D-glucosamine <=> Acyl-carrier protein + UDP-3-O-(3-hydroxytetradecanoyl)-N-acetylglucosamine (R04567, EC 2.3.1.129). Catalysed by UDP-N-acetylglucosamine acyltransferase: roselon_02707.
(2) UDP-3-O-(3-hydroxytetradecanoyl)-N-acetylglucosamine <=> UDP-3-O-(3-hydroxytetradecanoyl)-D-glucosamine. UDP-3-O-(3-hydroxytetradecanoyl)-N-acetylglucosamine + H2O <=> UDP-3-O-(3-hydroxytetradecanoyl)-D-glucosamine + Acetate (R04587, EC 3.5.1.108). Catalysed by UDP-3-O-[3-hydroxymyristoyl] N-acetylglucosamine deacetylase: roselon_03432.
(3) UDP-3-O-(3-hydroxytetradecanoyl)-D-glucosamine <=> UDP-2,3-bis(3-hydroxytetradecanoyl)glucosamine. UDP-3-O-(3-hydroxytetradecanoyl)-D-glucosamine + (3R)-3-Hydroxytetradecanoyl-[acyl-carrier protein] <=> UDP-2,3-bis(3-hydroxytetradecanoyl)glucosamine + Acyl-carrier protein (R04550, EC 2.3.1.191). Catalysed by UDP-3-O-[3-hydroxymyristoyl] glucosamine N-acyltransferase: roselon_03002.
(4) UDP-2,3-bis(3-hydroxytetradecanoyl)glucosamine <=> Lipid X. UDP-2,3-bis(3-hydroxytetradecanoyl)glucosamine + H2O <=> UMP + Lipid X (R04549, EC 3.6.1.54). Catalysed by UDP-2,3-diacylglucosamine hydrolase: roselon_02708.
(5) UDP-2,3-bis(3-hydroxytetradecanoyl)glucosamine + Lipid X <=> Lipid A disaccharide. UDP-2,3-bis(3-hydroxytetradecanoyl)glucosamine + Lipid X <=> UDP + Lipid A disaccharide (R04606, EC 2.4.1.182). Catalysed by lipid-A-disaccharide synthase: roselon_02709.
(6) Lipid A disaccharide <=> 2,3,2'3'-Tetrakis(3-hydroxytetradecanoyl)-D-glucosaminyl-1,6-beta-D-glucosamine 1,4'-bisphosphate. ATP + Lipid A disaccharide <=> ADP + 2,3,2'3'-Tetrakis(3-hydroxytetradecanoyl)-D-glucosaminyl-1,6-beta-D-glucosamine 1,4'-bisphosphate (R04657, EC 2.7.1.130). Catalysed by tetraacyldisaccharide 4'-kinase: roselon_00866.
(7) 2,3,2'3'-Tetrakis(3-hydroxytetradecanoyl)-D-glucosaminyl-1,6-beta-D-glucosamine 1,4'-bisphosphate <=> 3-Deoxy-D-manno-octulosonyl-lipid IV(A). 2,3,2'3'-Tetrakis(3-hydroxytetradecanoyl)-D-glucosaminyl-1,6-beta-D-glucosamine 1,4'-bisphosphate + CMP-3-deoxy-D-manno-octulosonate <=> 3-Deoxy-D-manno-octulosonyl-lipid IV(A) + CMP (R04658, EC 2.4.99.12). Catalysed by 3-deoxy-D-manno-octulosonic-acid transferase: roselon_00865.
(8) 3-Deoxy-D-manno-octulosonyl-lipid IV(A) <=> KDO2-lipid IVA. 3-Deoxy-D-manno-octulosonyl-lipid IV(A) + CMP-3-deoxy-D-manno-octulosonate <=> KDO2-lipid IVA + CMP (R05074, EC 2.4.99.13). Catalysed by 3-deoxy-D-manno-octulosonic-acid transferase: roselon_00865.
(9) KDO2-lipid IVA <=> Lauroyl-KDO2-lipid IV(A). Dodecanoyl-[acyl-carrier protein] + KDO2-lipid IVA <=> Lauroyl-KDO2-lipid IV(A) + Acyl-carrier protein (R05146, EC 2.3.1.241). Catalysed by Kdo2-lipid IVA lauroyltransferase/acyltransferase: roselon_02389, roselon_03272.
(10) Lauroyl-KDO2-lipid IV(A) <=> KDO2-lipid A. Reaction R05075. No gene is listed for this step.

[Reaction sequence 57 (genes listed for only part of it)]
(1) alpha-D-Glucose <=> alpha-D-Glucose 6-phosphate. ATP + alpha-D-Glucose <=> ADP + alpha-D-Glucose 6-phosphate (R01786, EC 2.7.1.2). Catalysed by glucokinase: roselon_03084.
(2) alpha-D-Glucose 6-phosphate <=> D-Fructose 6-phosphate. Reaction R13199 (roselon_03055), as in step 9 of reaction sequence 51.
(3) D-Fructose 6-phosphate <=> D-Fructose 1,6-bisphosphate. ATP + D-Fructose 6-phosphate <=> ADP + D-Fructose 1,6-bisphosphate (R00756, EC 2.7.1.11). Catalysed by 6-phosphofructokinase 2: roselon_03007.
(4) D-Fructose 1,6-bisphosphate <=> Glycerone phosphate + D-Glyceraldehyde 3-phosphate. Reaction R01068 (roselon_02477), as in step 7 of reaction sequence 8.
(5) Glycerone phosphate <=> D-Glyceraldehyde 3-phosphate. Reaction R01015 (roselon_02617), as in step 6 of reaction sequence 8.
(6) D-Glyceraldehyde 3-phosphate <=> 3-Phospho-D-glyceroyl phosphate. Reaction R01061 (roselon_00585, roselon_02480, roselon_02484), as in step 5 of reaction sequence 8.
(7) 3-Phospho-D-glyceroyl phosphate <=> 3-Phospho-D-glycerate. Reaction R01512 (roselon_02479), as in step 4 of reaction sequence 8.
(8) 3-Phospho-D-glycerate <=> 2-Phospho-D-glycerate. Reaction R01518 (roselon_00954), as in step 3 of reaction sequence 8.
(9) 2-Phospho-D-glycerate <=> Phosphoenolpyruvate. Reaction R00658 (roselon_02566), as in step 2 of reaction sequence 8.
(10) Phosphoenolpyruvate <=> Pyruvate. Reaction R00200. No gene is listed for this step.

[Reaction sequence 58 (genes listed for only part of it)]
(1) L-Glutamate <=> L-Glutamyl-tRNA(Glu). tRNA(Glu) + L-Glutamate + ATP <=> L-Glutamyl-tRNA(Glu) + Diphosphate + AMP (R05578, EC 6.1.1.17). Catalysed by glutamyl-tRNA synthetase: roselon_00511, roselon_03150.
(2) L-Glutamyl-tRNA(Glu) <=> (S)-4-Amino-5-oxopentanoate. Reaction R04109. No gene is listed for this step.
(3) (S)-4-Amino-5-oxopentanoate <=> 5-Aminolevulinate. Reaction R02272. No gene is listed for this step.
(4) 5-Aminolevulinate <=> Porphobilinogen. 2 5-Aminolevulinate <=> Porphobilinogen + 2 H2O (R00036, EC 4.2.1.24). Catalysed by porphobilinogen synthase: roselon_02955.
(5) Porphobilinogen <=> Hydroxymethylbilane. 4 Porphobilinogen + H2O <=> Hydroxymethylbilane + 4 Ammonia (R00084, EC 2.5.1.61). Catalysed by hydroxymethylbilane synthase: roselon_00627.
(6) Hydroxymethylbilane <=> Uroporphyrinogen III. Hydroxymethylbilane <=> Uroporphyrinogen III + H2O (R03165, EC 4.2.1.75). Catalysed by uroporphyrinogen-III synthase: roselon_01375.
(7) Uroporphyrinogen III <=> Coproporphyrinogen III. Uroporphyrinogen III <=> Coproporphyrinogen III + 4 CO2 (R03197, EC 4.1.1.37). Catalysed by uroporphyrinogen decarboxylase: roselon_00628.
(8) Coproporphyrinogen III <=> Protoporphyrinogen IX. Coproporphyrinogen III + Oxygen <=> Protoporphyrinogen IX + 2 CO2 + 2 H2O (R03220, EC 1.3.3.3). Catalysed by coproporphyrinogen III oxidase: roselon_00630. Alternatively: Coproporphyrinogen III + 2 S-Adenosyl-L-methionine <=> Protoporphyrinogen IX + 2 CO2 + 2 L-Methionine + 2 5'-Deoxyadenosine (R06895, EC 1.3.98.3). Catalysed by oxygen-independent coproporphyrinogen III oxidase: roselon_00643.
(9) Protoporphyrinogen IX <=> Protoporphyrin. Protoporphyrinogen IX + 3 Acceptor <=> Protoporphyrin + 3 Reduced acceptor (R12605, EC 1.3.99.-). Catalysed by protoporphyrinogen IX oxidase: roselon_01622.
(10) Protoporphyrin <=> Heme. Protoporphyrin + Fe2+ <=> Heme + 2 H+ (R00310, EC 4.98.1.1). Catalysed by protoporphyrin/coproporphyrin ferrochelatase: roselon_00965.

[Reaction sequence 59]
(1) ADP <=> dADP. dADP + Thioredoxin disulfide + H2O <=> Thioredoxin + ADP (R02017, EC 1.17.4.1). Catalysed by ribonucleoside-diphosphate reductase alpha chain: roselon_00358.
(2) dADP <=> dATP. ATP + dADP <=> ADP + dATP (R01137, EC 2.7.4.6). Catalysed by nucleoside-diphosphate kinase: roselon_03196.
(3) New starting compound: GDP <=> dGDP. dGDP + Thioredoxin disulfide + H2O <=> GDP + Thioredoxin (R02019, EC 1.17.4.1). Catalysed by ribonucleoside-diphosphate reductase alpha chain: roselon_00358.
(4) dGDP <=> dGTP. ATP + dGDP <=> ADP + dGTP (R01857, EC 2.7.4.6). Catalysed by nucleoside-diphosphate kinase: roselon_03196.
(5) New starting compound: CDP <=> dCDP. dCDP + Thioredoxin disulfide + H2O <=> Thioredoxin + CDP (R02024, EC 1.17.4.1). Catalysed by ribonucleoside-diphosphate reductase alpha chain: roselon_00358.
(6) dCDP <=> dCTP. ATP + dCDP <=> ADP + dCTP (R02326, EC 2.7.4.6). Catalysed by nucleoside-diphosphate kinase: roselon_03196.
(7) New starting compound: UDP <=> dUDP. dUDP + Thioredoxin disulfide + H2O <=> Thioredoxin + UDP (R02018, EC 1.17.4.1). Catalysed by ribonucleoside-diphosphate reductase alpha chain: roselon_00358.
(8) dUDP <=> dUTP. ATP + dUDP <=> ADP + dUTP (R02331, EC 2.7.4.6). Catalysed by nucleoside-diphosphate kinase: roselon_03196.

[Reaction sequence 60 (genes listed for only part of it)]
(1) L-Leucine <=> 4-Methyl-2-oxopentanoate. L-Leucine + 2-Oxoglutarate <=> 4-Methyl-2-oxopentanoate + L-Glutamate (R01090, EC 2.6.1.42). Catalysed by branched-chain amino acid aminotransferase: roselon_00412, roselon_00913, roselon_01210.
(2) 4-Methyl-2-oxopentanoate + Enzyme N6-(lipoyl)lysine => [Dihydrolipoyllysine-residue (2-methylpropanoyl)transferase] S-(3-methylbutanoyl)dihydrolipoyllysine. 4-Methyl-2-oxopentanoate + Thiamin diphosphate <=> 3-Methyl-1-hydroxybutyl-ThPP + CO2 (R07601, EC 1.2.4.4). Catalysed by 2-oxoisovalerate dehydrogenase E1 component: roselon_02197. Then: 3-Methyl-1-hydroxybutyl-ThPP + Enzyme N6-(lipoyl)lysine <=> [Dihydrolipoyllysine-residue (2-methylpropanoyl)transferase] S-(3-methylbutanoyl)dihydrolipoyllysine + Thiamin diphosphate (R07602, EC 1.2.4.4). Catalysed by 2-oxoisovalerate dehydrogenase E1 component: roselon_02197.
(3) [Dihydrolipoyllysine-residue (2-methylpropanoyl)transferase] S-(3-methylbutanoyl)dihydrolipoyllysine <=> 3-Methylbutanoyl-CoA + Enzyme N6-(dihydrolipoyl)lysine. Reaction R04097. No gene is listed for this step.
(4) Enzyme N6-(dihydrolipoyl)lysine <=> Enzyme N6-(lipoyl)lysine. Reaction R07618 (roselon_01740, roselon_02604), as in step 6 of reaction sequence 2.
(5) From the product of step 3: 3-Methylbutanoyl-CoA <=> 3-Methylcrotonyl-CoA. 3-Methylbutanoyl-CoA + FAD <=> 3-Methylcrotonyl-CoA + FADH2 (R04095, EC 1.3.8.4, 1.3.8.7). Catalysed by acyl-CoA dehydrogenase: roselon_02287; isovaleryl-CoA dehydrogenase: roselon_00207.
(6) 3-Methylcrotonyl-CoA <=> 3-Methylglutaconyl-CoA. ATP + 3-Methylcrotonyl-CoA + HCO3- <=> ADP + Orthophosphate + 3-Methylglutaconyl-CoA (R04138, EC 6.4.1.4). Catalysed by 3-methylcrotonyl-CoA carboxylase alpha subunit: roselon_00203; 3-methylcrotonyl-CoA carboxylase beta subunit: roselon_00205.
(7) 3-Methylglutaconyl-CoA <=> (S)-3-Hydroxy-3-methylglutaryl-CoA. (S)-3-Hydroxy-3-methylglutaryl-CoA <=> 3-Methylglutaconyl-CoA + H2O (R02085, EC 4.2.1.18). Catalysed by methylglutaconyl-CoA hydratase: roselon_00200.
(8) (S)-3-Hydroxy-3-methylglutaryl-CoA <=> Acetoacetate. (S)-3-Hydroxy-3-methylglutaryl-CoA <=> Acetyl-CoA + Acetoacetate (R01360, EC 4.1.3.4). Catalysed by hydroxymethylglutaryl-CoA lyase: roselon_00201, roselon_02208.

[Reaction sequence 61 (genes listed for only part of it)]
(1) L-Aspartate <=> 4-Phospho-L-aspartate. Reaction R00480 (roselon_00106), as in step 1 of reaction sequence 5.
(2) 4-Phospho-L-aspartate <=> L-Aspartate 4-semialdehyde. Reaction R02291 (roselon_01219), as in step 2 of reaction sequence 5.
(3) L-Aspartate 4-semialdehyde <=> L-Homoserine. L-Homoserine + NAD+ <=> L-Aspartate 4-semialdehyde + NADH + H+ (R01773, EC 1.1.1.3). Catalysed by homoserine dehydrogenase: roselon_03650. Alternatively: L-Homoserine + NADP+ <=> L-Aspartate 4-semialdehyde + NADPH + H+ (R01775, EC 1.1.1.3). Catalysed by homoserine dehydrogenase: roselon_03650.
(4) L-Homoserine <=> O-Succinyl-L-homoserine. Succinyl-CoA + L-Homoserine <=> CoA + O-Succinyl-L-homoserine (R01777, EC 2.3.1.46). Catalysed by homoserine O-succinyltransferase/O-acetyltransferase: roselon_02959.
(5) O-Succinyl-L-homoserine <=> L-Cystathionine. Reaction R03260. No gene is listed for this step.
(6) From the product of step 3: L-Homoserine <=> O-Phospho-L-homoserine. Reaction R01771. No gene is listed for this step.
(7) O-Phospho-L-homoserine <=> L-Cystathionine. Reaction R13363. No gene is listed for this step.
(8) L-Cystathionine <=> L-Homocysteine. L-Cystathionine + H2O <=> L-Homocysteine + Ammonia + Pyruvate (R01286, EC 4.4.1.13). Catalysed by cysteine-S-conjugate beta-lyase: roselon_01448.
(9) L-Homocysteine <=> L-Methionine. 5-Methyltetrahydrofolate + L-Homocysteine <=> Tetrahydrofolate + L-Methionine (R00946, EC 2.1.1.13). Catalysed by 5-methyltetrahydrofolate--homocysteine methyltransferase: roselon_02174, roselon_02574, roselon_03049. Alternatively: 5-Methyltetrahydropteroyltri-L-glutamate + L-Homocysteine <=> Tetrahydropteroyltri-L-glutamate + L-Methionine (R04405, EC 2.1.1.14). Catalysed by 5-methyltetrahydropteroyltriglutamate--homocysteine methyltransferase: roselon_03578.

[Reaction sequence 62 (genes listed for only part of it)]
(1) Malonyl-[acyl-carrier protein] <=> Malonyl-[acp] methyl ester. Reaction R09543. No gene is listed for this step.
(2) Malonyl-[acp] methyl ester <=> 3-Ketoglutaryl-[acp] methyl ester. Malonyl-[acp] methyl ester + Malonyl-[acyl-carrier protein] <=> 3-Ketoglutaryl-[acp] methyl ester + CO2 + Acyl-carrier protein (R10115, EC 2.3.1.179, 2.3.1.41). Catalysed by 3-oxoacyl-[acyl-carrier-protein] synthase I: roselon_02434; 3-oxoacyl-[acyl-carrier-protein] synthase II: roselon_02407.
(3) 3-Ketoglutaryl-[acp] methyl ester <=> 3-Hydroxyglutaryl-[acp] methyl ester. 3-Ketoglutaryl-[acp] methyl ester + NADPH + H+ <=> 3-Hydroxyglutaryl-[acp] methyl ester + NADP+ (R10116, EC 1.1.1.100). Catalysed by 3-oxoacyl-[acyl-carrier protein] reductase: roselon_00155, roselon_01683, roselon_02141, roselon_02404, roselon_03276.
(4) 3-Hydroxyglutaryl-[acp] methyl ester <=> Enoylglutaryl-[acp] methyl ester. 3-Hydroxyglutaryl-[acp] methyl ester <=> Enoylglutaryl-[acp] methyl ester + H2O (R10117, EC 4.2.1.59). Catalysed by 3-hydroxyacyl-[acyl-carrier-protein] dehydratase: roselon_02706.
(5) Enoylglutaryl-[acp] methyl ester <=> Glutaryl-[acp] methyl ester. Enoylglutaryl-[acp] methyl ester + NADPH + H+ <=> Glutaryl-[acp] methyl ester + NADP+ (R10118, EC 1.3.1.10). Catalysed by enoyl-[acyl-carrier protein] reductase I: roselon_02435, roselon_02679.
(6) Glutaryl-[acp] methyl ester <=> 3-Ketopimeloyl-[acp] methyl ester. Glutaryl-[acp] methyl ester + Malonyl-[acyl-carrier protein] <=> 3-Ketopimeloyl-[acp] methyl ester + CO2 + Acyl-carrier protein (R10119, EC 2.3.1.179, 2.3.1.41). Catalysed by 3-oxoacyl-[acyl-carrier-protein] synthase I: roselon_02434; 3-oxoacyl-[acyl-carrier-protein] synthase II: roselon_02407.
(7) 3-Ketopimeloyl-[acp] methyl ester <=> 3-Hydroxypimeloyl-[acp] methyl ester. 3-Ketopimeloyl-[acp] methyl ester + NADPH + H+ <=> 3-Hydroxypimeloyl-[acp] methyl ester + NADP+ (R10120, EC 1.1.1.100). Catalysed by 3-oxoacyl-[acyl-carrier protein] reductase: roselon_00155, roselon_01683, roselon_02141, roselon_02404, roselon_03276.
(8) 3-Hydroxypimeloyl-[acp] methyl ester <=> Enoylpimeloyl-[acp] methyl ester. 3-Hydroxypimeloyl-[acp] methyl ester <=> Enoylpimeloyl-[acp] methyl ester + H2O (R10121, EC 4.2.1.59). Catalysed by 3-hydroxyacyl-[acyl-carrier-protein] dehydratase: roselon_02706.
(9) Enoylpimeloyl-[acp] methyl ester <=> Pimeloyl-[acyl-carrier protein] methyl ester. Enoylpimeloyl-[acp] methyl ester + NADPH + H+ <=> Pimeloyl-[acyl-carrier protein] methyl ester + NADP+ (R10122, EC 1.3.1.10). Catalysed by enoyl-[acyl-carrier protein] reductase I: roselon_02435, roselon_02679.
(10) Pimeloyl-[acyl-carrier protein] methyl ester <=> Pimeloyl-[acyl-carrier protein]. Reaction R09725. No gene is listed for this step.

[Reaction sequence 63 (genes listed for only part of it)]
(1) Phenylacetic acid <=> Phenylacetyl-CoA. ATP + Phenylacetic acid + CoA <=> AMP + Diphosphate + Phenylacetyl-CoA (R02539, EC 6.2.1.30). Catalysed by phenylacetate-CoA ligase: roselon_00317.
(2) Phenylacetyl-CoA <=> 2-(1,2-Epoxy-1,2-dihydrophenyl)acetyl-CoA. Phenylacetyl-CoA + Oxygen + NADPH + H+ <=> 2-(1,2-Epoxy-1,2-dihydrophenyl)acetyl-CoA + H2O + NADP+ (R09838, EC 1.14.13.149). Catalysed by ring-1,2-phenylacetyl-CoA epoxidase subunit PaaA: roselon_02366, roselon_02371; ring-1,2-phenylacetyl-CoA epoxidase subunit PaaB: roselon_02367; ring-1,2-phenylacetyl-CoA epoxidase subunit PaaC: roselon_02368; ring-1,2-phenylacetyl-CoA epoxidase subunit PaaD: roselon_02369; ring-1,2-phenylacetyl-CoA epoxidase subunit PaaE: roselon_02370.
(3) 2-(1,2-Epoxy-1,2-dihydrophenyl)acetyl-CoA <=> 2-Oxepin-2(3H)-ylideneacetyl-CoA (R09837, EC 5.3.3.18). Catalysed by 2-(1,2-epoxy-1,2-dihydrophenyl)acetyl-CoA isomerase: roselon_02378, roselon_02994.
(4) 2-Oxepin-2(3H)-ylideneacetyl-CoA <=> 3-Oxo-5,6-dehydrosuberyl-CoA semialdehyde. 2-Oxepin-2(3H)-ylideneacetyl-CoA + H2O <=> 3-Oxo-5,6-dehydrosuberyl-CoA semialdehyde (R09836, EC 3.3.2.12). Catalysed by oxepin-CoA hydrolase / 3-oxo-5,6-dehydrosuberyl-CoA semialdehyde dehydrogenase: roselon_02372.
(5) 3-Oxo-5,6-dehydrosuberyl-CoA semialdehyde <=> 3-Oxo-5,6-dehydrosuberyl-CoA. 3-Oxo-5,6-dehydrosuberyl-CoA semialdehyde + NADP+ + H2O <=> 3-Oxo-5,6-dehydrosuberyl-CoA + NADPH + H+ (R09820, EC 1.2.1.91). Catalysed by oxepin-CoA hydrolase / 3-oxo-5,6-dehydrosuberyl-CoA semialdehyde dehydrogenase: roselon_02372.
(6) 3-Oxo-5,6-dehydrosuberyl-CoA <=> 5-Carboxy-2-pentenoyl-CoA. 3-Oxo-5,6-dehydrosuberyl-CoA + CoA <=> 5-Carboxy-2-pentenoyl-CoA + Acetyl-CoA (R09839, EC 2.3.1.223). Catalysed by 2-(1,2-epoxy-1,2-dihydrophenyl)acetyl-CoA isomerase: roselon_02378, roselon_02994.
(7) 5-Carboxy-2-pentenoyl-CoA <=> (3S)-3-Hydroxyadipyl-CoA. 5-Carboxy-2-pentenoyl-CoA + H2O <=> (3S)-3-Hydroxyadipyl-CoA (R06942, EC 4.2.1.17). Catalysed by 3-hydroxyacyl-CoA dehydrogenase / enoyl-CoA hydratase / 3-hydroxybutyryl-CoA epimerase: roselon_03627.
(8) (3S)-3-Hydroxyadipyl-CoA <=> 3-Oxoadipyl-CoA. (3S)-3-Hydroxyadipyl-CoA + NAD+ <=> 3-Oxoadipyl-CoA + NADH + H+ (R06941, EC 1.1.1.157, 1.1.1.35). Catalysed by 3-hydroxybutyryl-CoA dehydrogenase: roselon_01518; 3-hydroxyacyl-CoA dehydrogenase / enoyl-CoA hydratase / 3-hydroxybutyryl-CoA epimerase: roselon_03627.
(9) 3-Oxoadipyl-CoA <=> Succinyl-CoA. Reaction R00829. No gene is listed for this step.

[Reaction sequence 64 (genes listed for only part of it)]
(1) Chorismate <=> 4-Hydroxybenzoate. Reaction R01302. No gene is listed for this step.
(2) 4-Hydroxybenzoate + all-trans-Polyprenyl diphosphate <=> 4-Hydroxy-3-polyprenylbenzoate. all-trans-Polyprenyl diphosphate + 4-Hydroxybenzoate <=> 4-Hydroxy-3-polyprenylbenzoate + Diphosphate (R05000, EC 2.5.1.39). Catalysed by 4-hydroxybenzoate polyprenyltransferase: roselon_00698.
(3) 4-Hydroxy-3-polyprenylbenzoate <=> 2-Polyprenylphenol. 2-Polyprenylphenol + CO2 <=> 4-Hydroxy-3-polyprenylbenzoate (R04985, EC 4.1.1.98). Catalysed by 4-hydroxy-3-polyprenylbenzoate decarboxylase: roselon_03238; flavin prenyltransferase: roselon_03239.
(4) 2-Polyprenylphenol <=> 2-Polyprenyl-6-hydroxyphenol. 2-Polyprenylphenol + Prephenate + Acceptor <=> 2-Polyprenyl-6-hydroxyphenol + Phenylpyruvate + CO2 + Reduced acceptor (R13439, EC 1.97.1.15). Catalysed by 2-(all-trans-polyprenyl)phenol 6-hydroxylase (prephenate) UbiU: roselon_03236; 2-(all-trans-polyprenyl)phenol 6-hydroxylase (prephenate) UbiV: roselon_03235.
(5) 2-Polyprenyl-6-hydroxyphenol <=> 2-Polyprenyl-6-methoxyphenol. 2-Polyprenyl-6-hydroxyphenol + S-Adenosyl-L-methionine <=> 2-Polyprenyl-6-methoxyphenol + S-Adenosyl-L-homocysteine (R08769, EC 2.1.1.222). Catalysed by 2-polyprenyl-6-hydroxyphenyl methylase / 3-demethylubiquinone-9 3-methyltransferase: roselon_00960, roselon_03607.
(6) 2-Polyprenyl-6-methoxyphenol <=> 2-Methoxy-6-all-trans-polyprenyl-1,4-benzoquinol. 2-Polyprenyl-6-methoxyphenol + Prephenate + Acceptor <=> 2-Methoxy-6-all-trans-polyprenyl-1,4-benzoquinol + Phenylpyruvate + CO2 + Reduced acceptor (R13440, EC 1.97.1.15). Catalysed by 2-(all-trans-polyprenyl)phenol 6-hydroxylase (prephenate) UbiU: roselon_03236; 2-(all-trans-polyprenyl)phenol 6-hydroxylase (prephenate) UbiV: roselon_03235.
(7) 2-Methoxy-6-all-trans-polyprenyl-1,4-benzoquinol <=> 5-Methoxy-2-methyl-3-(all-trans-polyprenyl)benzene-1,4-diol. S-Adenosyl-L-methionine + 2-Methoxy-6-all-trans-polyprenyl-1,4-benzoquinol <=> S-Adenosyl-L-homocysteine + 5-Methoxy-2-methyl-3-(all-trans-polyprenyl)benzene-1,4-diol (R09737, EC 2.1.1.201). Catalysed by demethylmenaquinone methyltransferase / 2-methoxy-6-polyprenyl-1,4-benzoquinol methylase: roselon_01304.
(8) 5-Methoxy-2-methyl-3-(all-trans-polyprenyl)benzene-1,4-diol <=> 3-Demethylubiquinol. 5-Methoxy-2-methyl-3-(all-trans-polyprenyl)benzene-1,4-diol + Prephenate + Acceptor <=> 3-Demethylubiquinol + Phenylpyruvate + CO2 + Reduced acceptor (R13441, EC 1.97.1.15). Catalysed by 2-(all-trans-polyprenyl)phenol 6-hydroxylase (prephenate) UbiU: roselon_03236; 2-(all-trans-polyprenyl)phenol 6-hydroxylase (prephenate) UbiV: roselon_03235.
(9) 3-Demethylubiquinol <=> Ubiquinol. S-Adenosyl-L-methionine + 3-Demethylubiquinol <=> S-Adenosyl-L-homocysteine + Ubiquinol (R12657, EC 2.1.1.64). Catalysed by 2-polyprenyl-6-hydroxyphenyl methylase / 3-demethylubiquinone-9 3-methyltransferase: roselon_00960, roselon_03607.

[Reaction sequence 65]
(1) L-Glutamine <=> Carbamoyl phosphate. 2 ATP + L-Glutamine + HCO3- + H2O <=> 2 ADP + Orthophosphate + L-Glutamate + Carbamoyl phosphate (R00575, EC 6.3.5.5). Catalysed by carbamoyl-phosphate synthase large subunit: roselon_00275; carbamoyl-phosphate synthase small subunit: roselon_02085.
(2) Carbamoyl phosphate <=> N-Carbamoyl-L-aspartate. Carbamoyl phosphate + L-Aspartate <=> Orthophosphate + N-Carbamoyl-L-aspartate (R01397, EC 2.1.3.2). Catalysed by aspartate carbamoyltransferase catalytic subunit: roselon_00687.
(3) N-Carbamoyl-L-aspartate <=> (S)-Dihydroorotate. (S)-Dihydroorotate + H2O <=> N-Carbamoyl-L-aspartate (R01993, EC 3.5.2.3). Catalysed by dihydroorotase: roselon_00691, roselon_02503.
(4) (S)-Dihydroorotate <=> Orotate. (S)-Dihydroorotate + Quinone <=> Orotate + Hydroquinone (R01868, EC 1.3.5.2). Catalysed by dihydroorotate dehydrogenase: roselon_03613.
(5) Orotate + 5-Phospho-alpha-D-ribose 1-diphosphate <=> Orotidine 5'-phosphate. Orotidine 5'-phosphate + Diphosphate <=> Orotate + 5-Phospho-alpha-D-ribose 1-diphosphate (R01870, EC 2.4.2.10). Catalysed by orotate phosphoribosyltransferase: roselon_02502.
(6) Orotidine 5'-phosphate <=> UMP. Orotidine 5'-phosphate <=> UMP + CO2 (R00965, EC 4.1.1.23). Catalysed by orotidine-5'-phosphate decarboxylase: roselon_00751.

[Reaction sequence 66]
(1) UDP <=> dUDP. Reaction R02018 (roselon_00358), as in step 7 of reaction sequence 59.
(2) dUDP <=> dUTP. Reaction R02331 (roselon_03196), as in step 8 of reaction sequence 59.
(3) dUTP <=> dUMP. dUTP + H2O <=> dUMP + Diphosphate (R02100, EC 3.6.1.23). Catalysed by dUTP diphosphatase: roselon_00393.
(4) dUMP <=> dTMP. 5,10-Methylenetetrahydrofolate + dUMP + NADPH + H+ <=> Tetrahydrofolate + dTMP + NADP+ (R06613, EC 2.1.1.148). Catalysed by thymidylate synthase (FAD): roselon_00258.
(5) dTMP <=> dTDP. ATP + dTMP <=> ADP + dTDP (R02094, EC 2.7.4.9). Catalysed by dTMP kinase: roselon_02103.
(6) dTDP <=> dTTP. ATP + dTDP <=> ADP + dTTP (R02093, EC 2.7.4.6). Catalysed by nucleoside-diphosphate kinase: roselon_03196.

[Reaction sequence 67 (genes listed for only part of it)]
(1) D-Erythrose 4-phosphate <=> 4-Phospho-D-erythronate. Reaction R01825. No gene is listed for this step.
(2) 4-Phospho-D-erythronate <=> 2-Oxo-3-hydroxy-4-phosphobutanoate. Reaction R04210. No gene is listed for this step.
(3) 2-Oxo-3-hydroxy-4-phosphobutanoate <=> O-Phospho-4-hydroxy-L-threonine. O-Phospho-4-hydroxy-L-threonine + 2-Oxoglutarate <=> 2-Oxo-3-hydroxy-4-phosphobutanoate + L-Glutamate (R05085, EC 2.6.1.52). Catalysed by phosphoserine aminotransferase: roselon_00997.
(4) O-Phospho-4-hydroxy-L-threonine <=> 2-Amino-3-oxo-4-phosphonooxybutyrate. O-Phospho-4-hydroxy-L-threonine + NAD+ <=> 2-Amino-3-oxo-4-phosphonooxybutyrate + NADH + H+ (R05681, EC 1.1.1.262). Catalysed by 4-hydroxythreonine-4-phosphate dehydrogenase: roselon_03208.
(5) 2-Amino-3-oxo-4-phosphonooxybutyrate <=> 3-Amino-2-oxopropyl phosphate. 2-Amino-3-oxo-4-phosphonooxybutyrate <=> 3-Amino-2-oxopropyl phosphate + CO2 (R07406, EC 1.1.1.262). Catalysed by 4-hydroxythreonine-4-phosphate dehydrogenase: roselon_03208.
(6) 3-Amino-2-oxopropyl phosphate <=> Pyridoxine phosphate. 3-Amino-2-oxopropyl phosphate + 1-Deoxy-D-xylulose 5-phosphate <=> Pyridoxine phosphate + Orthophosphate + 2 H2O (R05838, EC 2.6.99.2). Catalysed by pyridoxine 5-phosphate synthase: roselon_01499.
(7) Pyridoxine phosphate <=> Pyridoxal phosphate. Pyridoxine phosphate + Oxygen <=> Hydrogen peroxide + Pyridoxal phosphate (R00278, EC 1.4.3.5). Catalysed by pyridoxamine 5'-phosphate oxidase: roselon_01014, roselon_02680.

[Reaction sequence 68 (genes listed for only part of it)]
(1) Betaine <=> N,N-Dimethylglycine. Reaction R13016. No gene is listed for this step.
(2) N,N-Dimethylglycine <=> Sarcosine. N,N-Dimethylglycine + Tetrahydrofolate + Electron-transferring flavoprotein <=> Sarcosine + 5,10-Methylenetetrahydrofolate + Reduced electron-transferring flavoprotein (R01565, EC 1.5.8.4). Catalysed by dimethylglycine dehydrogenase: roselon_00386, roselon_02666, roselon_03053.
(3) Sarcosine <=> Glycine. Sarcosine + H2O + Oxygen <=> Glycine + Formaldehyde + Hydrogen peroxide (R00610, EC 1.5.3.1). Catalysed by sarcosine oxidase, subunit alpha: roselon_02858; sarcosine oxidase, subunit beta: roselon_02853; sarcosine oxidase, subunit delta: roselon_02857; sarcosine oxidase, subunit gamma: roselon_02859. Alternatively: Sarcosine + Tetrahydrofolate + Oxygen <=> Glycine + 5,10-Methylenetetrahydrofolate + Hydrogen peroxide (R12967, EC 1.5.3.24). Catalysed by sarcosine oxidase, subunit alpha: roselon_02858; sarcosine oxidase, subunit beta: roselon_02853; sarcosine oxidase, subunit delta: roselon_02857; sarcosine oxidase, subunit gamma: roselon_02859.
(4) Glycine <=> L-Serine. Reaction R00945 (roselon_02778, roselon_03645), as in step 1 of reaction sequence 23.
(5) L-Serine <=> Pyruvate. L-Serine <=> Pyruvate + Ammonia (R00220, EC 4.3.1.17, 4.3.1.19). Catalysed by L-serine dehydratase: roselon_00885; threonine dehydratase: roselon_00103, roselon_01159, roselon_02442.

[Reaction sequence 69 (genes listed for only part of it)]
(1) L-Tyrosine <=> 3-(4-Hydroxyphenyl)pyruvate. L-Tyrosine + 2-Oxoglutarate <=> 3-(4-Hydroxyphenyl)pyruvate + L-Glutamate (R00734, EC 2.6.1.57, 2.6.1.9). Catalysed by histidinol-phosphate aminotransferase: roselon_01763, roselon_01936; aromatic-amino-acid transaminase: roselon_01253.
(2) 3-(4-Hydroxyphenyl)pyruvate <=> Homogentisate. 3-(4-Hydroxyphenyl)pyruvate + Oxygen <=> Homogentisate + CO2 (R02521, EC 1.13.11.27). Catalysed by 4-hydroxyphenylpyruvate dioxygenase: roselon_02015.
(3) Homogentisate <=> 4-Maleylacetoacetate. Homogentisate + Oxygen <=> 4-Maleylacetoacetate (R02519, EC 1.13.11.5). Catalysed by homogentisate 1,2-dioxygenase: roselon_00787.
(4) 4-Maleylacetoacetate <=> 4-Fumarylacetoacetate. Reaction R03181. No gene is listed for this step.
(5) 4-Fumarylacetoacetate <=> Acetoacetate + Fumarate. Acetoacetate + Fumarate <=> 4-Fumarylacetoacetate + H2O (R01364, EC 3.7.1.2). Catalysed by fumarylacetoacetase: roselon_03231.

[Reaction sequence 70 (genes listed for only part of it)]
(1) Xanthine <=> Urate. Reaction R02103 (roselon_00370, roselon_00372), as in step 7 of reaction sequence 15.
(2) Urate <=> 5-Hydroxyisourate. Reaction R02106 or R09514. No gene is listed for this step.
(3) 5-Hydroxyisourate <=> 5-Hydroxy-2-oxo-4-ureido-2,5-dihydro-1H-imidazole-5-carboxylate. 5-Hydroxyisourate + H2O <=> 5-Hydroxy-2-oxo-4-ureido-2,5-dihydro-1H-imidazole-5-carboxylate (R06601, EC 3.5.2.17). Catalysed by 5-hydroxyisourate hydrolase: roselon_00141.
(4) 5-Hydroxy-2-oxo-4-ureido-2,5-dihydro-1H-imidazole-5-carboxylate <=> (S)-Allantoin. Reaction R06604. No gene is listed for this step.
(5) (S)-Allantoin <=> Allantoate. (S)-Allantoin + H2O <=> Allantoate (R02425, EC 3.5.2.5). Catalysed by allantoinase: roselon_00140.
(6) Allantoate <=> Urea. Allantoate + H2O <=> (S)-Ureidoglycolate + Urea (R02422, EC 3.5.3.4). Catalysed by allantoicase: roselon_02982.

[Reaction sequence 71 (genes listed for only part of it)]
(1) L-Glutamate <=> 4-Aminobutanoate. Reaction R00261. No gene is listed for this step.
(2) 4-Aminobutanoate <=> Succinate semialdehyde. 4-Aminobutanoate + Pyruvate <=> Succinate semialdehyde + L-Alanine (R10178, EC 2.6.1.96). Catalysed by 4-aminobutyrate---pyruvate transaminase: roselon_00220.
(3) Succinate semialdehyde <=> Succinate. Succinate semialdehyde + NAD+ + H2O <=> Succinate + NADH + H+ (R00713, EC 1.2.1.16). Catalysed by succinate-semialdehyde dehydrogenase / glutarate-semialdehyde dehydrogenase: roselon_00584, roselon_01270, roselon_03662. Alternatively: Succinate semialdehyde + NADP+ + H2O <=> Succinate + NADPH + H+ (R00714, EC 1.2.1.16, 1.2.1.79). Catalysed by succinate-semialdehyde dehydrogenase / glutarate-semialdehyde dehydrogenase: roselon_00584, roselon_01270, roselon_03662.

[Reaction sequence 72]
(1) L-Methionine <=> S-Adenosyl-L-methionine. Orthophosphate + Diphosphate + S-Adenosyl-L-methionine <=> ATP + L-Methionine + H2O (R00177, EC 2.5.1.6). Catalysed by S-adenosylmethionine synthetase: roselon_01642.
(2) S-Adenosyl-L-methionine <=> S-Adenosyl-L-homocysteine. S-Adenosyl-L-methionine + DNA cytosine <=> S-Adenosyl-L-homocysteine + 5-Methylcytosine in DNA (R04858, EC 2.1.1.37). Catalysed by DNA (cytosine-5)-methyltransferase 1: roselon_03508.

The pathway described above: Metabolic pathways - Roseicyclus elongatus
KEGG pathway red01100
